One subsystem of Model Exported from COBRA Toolbox (gksuraishkumar/SPUM), a genome-scale metabolic model of an organism or community that the file does not name: 1139 reactions and 797 genes (part 3 of 6).

reaction | equation | compartment | EC | gene rule | PMID
purine-nucleoside phosphorylase | Orthophosphate + Deoxyinosine <-> 2-Deoxy-D-ribose1-phosphate + Hypoxanthine | cytoplasm | 2.4.2.1 | COBRAProtein550 or COBRAProtein549 | -
purine-nucleoside phosphorylase | Orthophosphate + Deoxyguanosine <-> 2-Deoxy-D-ribose1-phosphate + Guanine | cytoplasm | 2.4.2.1 | COBRAProtein550 or COBRAProtein549 | -
purine-nucleoside phosphorylase | Orthophosphate + Deoxyuridine <-> 2-Deoxy-D-ribose1-phosphate + Uracil | cytoplasm | 2.4.2.1 | COBRAProtein550 or COBRAProtein549 | -
Uracil ion-coupled transport | H+_e [extracellular] + Uracil_e [extracellular] <-> H+ [cytoplasm] + Uracil [cytoplasm] | several | - | COBRAProtein976 or COBRAProtein889 or COBRAProtein890 or COBRAProtein975 or COBRAProtein977 or COBRAProtein978 or COBRAProtein979 or COBRAProtein982 or COBRAProtein980 or COBRAProtein981 or COBRAProtein983 or COBRAProtein984 | -
adenine phosphoribosyltransferase/hypoxanthine phosphoribosyltransferase/xanthine phosphoribosyltransferase | 5-Phospho-alpha-D-ribose1-diphosphate + Guanine <-> Diphosphate + GMP | cytoplasm | 2.4.2.7, 2.4.2.8, 2.4.2.22 | - | -
guanylate kinase | ATP + GMP <-> ADP + GDP | cytoplasm | 2.7.4.8 | COBRAProtein679 | -
purine-nucleoside phosphorylase | D-Ribose1-phosphate + Guanine <-> Orthophosphate + Guanosine | cytoplasm | 2.4.2.1 | COBRAProtein550 or COBRAProtein549 | -
transport guanosine | Guanosine [extracellular] <-> Guanosine [cytoplasm] | several | - | COBRAProtein987 or COBRAProtein986 or COBRAProtein985 | -
guanine transport in via proton symport | H+_e [extracellular] + Guanine [extracellular] <-> H+ [cytoplasm] + Guanine [cytoplasm] | several | - | COBRAProtein987 or COBRAProtein986 or COBRAProtein985 | -
hypoxanthine phosphoribosyltransferase | 5-Phospho-alpha-D-ribose1-diphosphate + Hypoxanthine <-> Diphosphate + IMP | cytoplasm | 2.4.2.8 | COBRAProtein672 | -
phosphoribosylaminoimidazolecarboxamide formyltransferase / IMP cyclohydrolase | 1-(5-Phosphoribosyl)-5-formamido-4-imidazolecarboxamide <-> H2O + IMP | cytoplasm | 3.5.4.10 | COBRAProtein669 | -
IMP dehydrogenase (guaB) | NAD+ + H2O + IMP -> NADH + H+ + Xanthosine5-phosphate | cytoplasm | 1.1.1.205 | COBRAProtein670 | -
xanthosine-5'-phosphate:ammonia ligase (AMP-forming) | Ammonia + ATP + Xanthosine5-phosphate -> 2 H+ + AMP + Diphosphate + GMP | cytoplasm | 6.3.5.2 | COBRAProtein671 | -
Xanthosine-5'-phosphate:L-glutamine amido-ligase (AMP-forming) | H2O + ATP + L-Glutamine + Xanthosine5-phosphate -> 2 H+ + AMP + Diphosphate + L-Glutamate + GMP | cytoplasm | 6.3.5.2 | COBRAProtein671 | -
aminopeptidase | H2O + gly-glu-L <-> L-Glutamate + Glycine | cytoplasm | 3.4.11.18 | COBRAProtein218 or COBRAProtein215 or COBRAProtein216 or COBRAProtein217 | -
glutamate racemase | L-Glutamate <-> D-Glutamate | cytoplasm | 5.1.1.3 | COBRAProtein457 | -
nondiscriminating glutamyl-tRNA synthetase | ATP + L-Glutamate + tRNA(Glu) -> AMP + Diphosphate + L-Glutamyl-tRNA(Glu) | cytoplasm | 6.1.1.24 | COBRAProtein601 | -
glutamyl-tRNA reductase | H+ + NADPH + L-Glutamyl-tRNA(Glu) -> NADP+ + tRNA(Glu) + (S)-4-Amino-5-oxopentanoate | cytoplasm | 1.2.1.70 | COBRAProtein602 | -
glutamate-1-semialdehyde 2,1-aminomutase | (S)-4-Amino-5-oxopentanoate -> 5-Aminolevulinate | cytoplasm | 5.4.3.8 | COBRAProtein604 or COBRAProtein603 | -
5-Aminolevulinate hydro-lyase(adding 5-aminolevulinate|porphobilinogen synthase | 2 5-Aminolevulinate -> 2 H2O + H+ + Porphobilinogen | cytoplasm | 4.2.1.24 | COBRAProtein605 | -
hydroxymethylbilane synthase | H2O + 4 Porphobilinogen -> 4 Ammonia + Hydroxymethylbilane | cytoplasm | 2.5.1.61 | COBRAProtein606 | -
uroporphyrinogen-III synthase | Hydroxymethylbilane -> H2O + UroporphyrinogenIII | cytoplasm | 4.2.1.75 | COBRAProtein609 or COBRAProtein608 | -
uroporphyrinogen decarboxylase | 4 H+ + UroporphyrinogenIII -> 4 CO2 + CoproporphyrinogenIII | cytoplasm | 4.1.1.37 | COBRAProtein607 | -
coproporphyrinogen III oxidase (coproporphyrin-forming) | 3 O2 + CoproporphyrinogenIII -> 3 H2O2 + CoproporphyrinIII | cytoplasm | 1.3.3.15 | COBRAProtein611 or COBRAProtein1055 | -
coproporphyrin ferrochelatase | Fe2+ + CoproporphyrinIII -> 2 H+ + Fe-coproporphyrinIII | cytoplasm | 4.99.1.9 | COBRAProtein615 | -
5-oxo-L-proline amidohydrolase (ATP-hydrolysing) | 2 H2O + ATP + 5-Oxoproline <-> L-Glutamate + ADP + Orthophosphate | cytoplasm | 3.5.2.9 | COBRAProtein1112 | -
glycine oxidase | H2O + O2 + Glycine -> Ammonia + H2O2 + Glyoxylate | cytoplasm | 1.4.3.19 | COBRAProtein206 | -
glyoxylate reductase | NADH + H+ + Glyoxylate <-> NAD+ + Glycolate | cytoplasm | 1.1.1.26 | COBRAProtein417 | -
glycolate oxidase (glcD) | O2 + Glycolate -> H2O2 + Glyoxylate | cytoplasm | 1.1.3.15 | COBRAProtein380 or COBRAProtein378 or (COBRAProtein376 and COBRAProtein377) or COBRAProtein379 | -
glyoxalate carboligase | H+ + 2 Glyoxylate -> CO2 + 2-Hydroxy-3-oxopropanoate | cytoplasm | 4.1.1.47 | - | -
2-hydroxy-3-oxopropionate reductase | NAD+ + D-Glycerate <-> NADH + H+ + 2-Hydroxy-3-oxopropanoate | cytoplasm | 1.1.1.60 | COBRAProtein407 | -
aminopeptidase | H2O + gly-asn-L <-> L-Asparagine + Glycine | cytoplasm | 3.4.11.18 | COBRAProtein219 or COBRAProtein218 or COBRAProtein215 or COBRAProtein216 or COBRAProtein217 | -
L-asparaginase (ansA, ansB) | H2O + L-Asparagine -> Ammonia + L-Aspartate | cytoplasm | 3.5.1.1 | COBRAProtein9 or COBRAProtein8 or COBRAProtein7 | -
aspartate ammonia-lyase (aspA) | L-Aspartate -> Ammonia + Fumarate | cytoplasm | 4.3.1.1 | COBRAProtein3 or COBRAProtein4 | -
dihydroorotate oxidase | Fumarate + (S)-Dihydroorotate <-> Succinate + Orotate | cytoplasm | 1.3.1.14 | COBRAProtein701 and COBRAProtein702 | -
orotate phosphoribosyltransferase | 5-Phospho-alpha-D-ribose1-diphosphate + Orotate <-> Diphosphate + Orotidine5-phosphate | cytoplasm | 2.4.2.10 | COBRAProtein703 | -
orotidine-5'-phosphate decarboxylase | H+ + Orotidine5-phosphate -> CO2 + UDP-N-acetylmuramoyl-L-alanyl-D-glutamyl-meso-2,6-diaminopimeloyl-D-alanyl-D-alanine | cytoplasm | 4.1.1.23 | COBRAProtein704 | -
succinyl-CoA synthetase | ATP + Succinate + CoA <-> ADP + Orthophosphate + Succinyl-CoA | cytoplasm | 6.2.1.5 | COBRAProtein277 and COBRAProtein276 | 25885, 2450541, 9741972, 15927046
homoserine O-succinyltransferase | L-Homoserine + Succinyl-CoA -> CoA + O-Succinyl-L-homoserine | cytoplasm | 2.3.1.46 | COBRAProtein69 | -
cystathionine gamma-synthase (metB) | L-Cysteine + O-Succinyl-L-homoserine -> H+ + Succinate + Cystathionine | cytoplasm | 2.5.1.48 | COBRAProtein71 or COBRAProtein70 | -
L-cystathionine lysteine-lyase | H2O + Cystathionine -> Ammonia + 2-Oxobutanoate + L-Cysteine | cytoplasm | 4.4.1.1 | COBRAProtein214 | -
cystathionine beta-lyase (metC) | H2O + L-Cysteine -> Pyruvate + Ammonia + Hydrogensulfide | cytoplasm | 4.4.1.8 | COBRAProtein65 or COBRAProtein64 | -
cystathionine gamma-synthase (metB) | Hydrogensulfide + O-Succinyl-L-homoserine -> H+ + Succinate + L-Homocysteine | cytoplasm | 2.5.1.48 | COBRAProtein71 or COBRAProtein70 | -
5-methyltetrahydrofolate-homocysteine methyltransferase | L-Homocysteine + 5-Methyltetrahydrofolate -> Tetrahydrofolate + L-Methionine | cytoplasm | 2.1.1.13 | COBRAProtein230 | -
L-methionine methanethiol-lyase (deaminating;2-oxobutanoate-forming) | H2O + L-Methionine -> Ammonia + 2-Oxobutanoate + Methanethiol | cytoplasm | 4.4.1.11 | COBRAProtein92 | -
methionine-gamma-lyase | H2O + selenomethionine <-> Ammonia + 2-Oxobutanoate + Methylselenol | cytoplasm | 4.4.1.11 | COBRAProtein92 | -
homocysteine gamma-lyase | Ammonia + 2-Oxobutanoate + Hydrogensulfide -> H2O + L-Homocysteine | cytoplasm | 4.4.1.2 | COBRAProtein214 | -
L-methionine R-oxide reductase (trdrd) | H2O + L-Methionine + thioredoxindisulfide <-> thioredoxindithiol + L-methionineS-oxide | cytoplasm | 1.8.4.14 | COBRAProtein208 | -
cystathionine gamma-synthase (metB) | Thiosulfate + thioredoxindithiol + O-Acetyl-L-homoserine -> H+ + L-Homocysteine + Acetate + Sulfite + thioredoxindisulfide | cytoplasm | 2.5.1.48, 2.5.1.49 | COBRAProtein71 or COBRAProtein70 or COBRAProtein223 | -
sulfite reductase (NADPH) | 4 H+ + 3 NADPH + Sulfite -> 3 H2O + 3 NADP+ + Hydrogensulfide | cytoplasm | 1.8.1.2 | COBRAProtein456 and COBRAProtein455 | -
palmitoyl-cardiolipin synthase | 2 Phosphatidylglycerol dihexadecanoyl <-> Sulfite + Palmitoylcardiolipin (B. subtilis) | cytoplasm | 2.7.8.0 | COBRAProtein506 or COBRAProtein505 or COBRAProtein504 or COBRAProtein503 | -
myristoyl-cardiolipin synthase | 2 Phosphatidylglycerol ditetradecanoyl <-> Sulfite + Myristoylcardiolipin (B. subtilis) | cytoplasm | 2.7.8.0 | COBRAProtein506 or COBRAProtein505 or COBRAProtein504 or COBRAProtein503 | -
isoheptadecanoyl-cardiolipin synthase | 2 Diisoheptadecanoylphosphatidylglycerol <-> Sulfite + Isoheptadecanoylcardiolipin (B. subtilis) | cytoplasm | 2.7.8.0 | COBRAProtein506 or COBRAProtein505 or COBRAProtein504 or COBRAProtein503 | -
anteisoheptadecanoyl-cardiolipin synthase | 2 Dianteisoheptadecanoylphosphatidylglycerol <-> Sulfite + Anteisoheptadecanoylcardiolipin (B. subtilis) | cytoplasm | 2.7.8.0 | COBRAProtein506 or COBRAProtein505 or COBRAProtein504 or COBRAProtein503 | -
anteisopentadecanoyl-cardiolipin synthase | 2 Diisopentadecanoylphosphatidylglycerol <-> Sulfite + Isopentadecanoylcardiolipin (B. subtilis) | cytoplasm | 2.7.8.0 | COBRAProtein506 or COBRAProtein505 or COBRAProtein504 or COBRAProtein503 | -
isohexadecanoyl-cardiolipin synthase | 2 Dianteisopentadecanoylphosphatidylglycerol <-> Sulfite + Anteisopentadecanoylcardiolipin (B. subtilis) | cytoplasm | 2.7.8.0 | COBRAProtein506 or COBRAProtein505 or COBRAProtein504 or COBRAProtein503 | -
diacylglycerol kinase (n-C14:0) | 2 Diisohexadecanoylphosphatidylglycerol <-> Sulfite + Isohexadecanoylcardiolipin (B. subtilis) | cytoplasm | 2.7.1.107 | COBRAProtein501 | -
isohexadecanoyl-cardiolipin synthase | 2 Diisohexadecanoylphosphatidylglycerol <-> Glycerol + Isohexadecanoylcardiolipin (B. subtilis) | cytoplasm | 2.7.8.0 | COBRAProtein506 or COBRAProtein505 or COBRAProtein504 or COBRAProtein503 | -
alpha-galactosidase | H2O + 3-beta-D-Galactosyl-sn-glycerol <-> D-Galactose + Glycerol | cytoplasm | 3.2.1.22 | COBRAProtein333 or COBRAProtein332 | -
alpha-galactosidase | H2O + Stachyose <-> D-Galactose + Raffinose | cytoplasm | 3.2.1.22 | COBRAProtein333 or COBRAProtein332 | -
alpha-galactosidase | H2O + Melibiitol <-> D-Galactose + D-Sorbitol | cytoplasm | 3.2.1.22 | COBRAProtein333 or COBRAProtein332 | -
alpha-galactosidase | H2O + Epimelibiose <-> D-Galactose + D-Mannose | cytoplasm | 3.2.1.22 | COBRAProtein333 or COBRAProtein332 | -
alpha-galactosidase | H2O + alpha-D-galactosyl-(1->3)-1D-myo-inositol <-> D-Galactose + myo-Inositol | cytoplasm | 3.2.1.22 | COBRAProtein333 or COBRAProtein332 | 17086410, 2450541, 9741972
aldose 1-epimerase | D-Galactose <-> alpha-D-Galactose | cytoplasm | 5.1.3.3 | COBRAProtein1077 | -
galactokinase | ATP + alpha-D-Galactose <-> H+ + ADP + alpha-D-Galactose1-phosphate | cytoplasm | 2.7.1.6 | COBRAProtein329 | -
glucokinase | UDP-glucose + alpha-D-Galactose1-phosphate <-> D-Glucose1-phosphate + UDP-D-galactose | cytoplasm | 2.7.7.12 | COBRAProtein330 | -
alpha-D-Glucose 1-phosphate 1,6-phosphomutase | D-Glucose6-phosphate <-> D-Glucose1-phosphate | cytoplasm | 5.4.2.2 | COBRAProtein248 or COBRAProtein247 | -
UTP-glucose-1-phosphate uridylyltransferase (galU) | H+ + D-Glucose1-phosphate + UTP -> Diphosphate + UDP-glucose | cytoplasm | 2.7.7.9 | COBRAProtein316 or COBRAProtein315 or COBRAProtein314 | -
UDP-glucose 4-epimerase (galE) | UDP-glucose <-> UDP-D-galactose | cytoplasm | 5.1.3.2 | COBRAProtein331 | -
palmitoyl-UDP-glucosyltransferase (triglucosyl) | UDP-glucose + Diglucosyl-1,2 dipalmitoylglycerol <-> UDP + Triglucosyl-1,2 dipalmitoylglycerol | cytoplasm | 2.4.1.315 | COBRAProtein500 | -
myristoyl-UDP-glucosyltransferase (triglucosyl) | UDP-glucose + Diglucosyl-1,2 dimyristoylglycerol <-> UDP + Triglucosyl-1,2 dimyristoylglycerol | cytoplasm | 2.4.1.315 | COBRAProtein500 | -
stearoyl-UDP-glucosyltransferase (triglucosyl) | UDP-glucose + Diglucosyl-1,2 distearoylglycerol <-> UDP + Triglucosyl-1,2 distearoylglycerol | cytoplasm | 2.4.1.315 | COBRAProtein500 | -
isoheptadecanoyl-UDP-glucosyltransferase (triglucosyl) | UDP-glucose + Diglucosyl-1,2 diisoheptadecanoylglycerol <-> UDP + Triglucosyl-1,2 diisoheptadecanoylglycerol | cytoplasm | 2.4.1.315 | COBRAProtein500 | -
anteisoheptadecanoyl-UDP-glucosyltransferase (triglucosyl) | UDP-glucose + Diglucosyl-1,2 dianteisoheptadecanoylglycerol <-> UDP + Triglucosyl-1,2 dianteisoheptadecanoylglycerol | cytoplasm | 2.4.1.315 | COBRAProtein500 | -
isotetradecanoyl-UDP-glucosyltransferase (triglucosyl) | UDP-glucose + Diglucosyl-1,2 diisotetradecanoylglycerol <-> UDP + Triglucosyl-1,2 diisotetradecanoylglycerol | cytoplasm | 2.4.1.315 | COBRAProtein500 | -
isopentadecanoyl-UDP-glucosyltransferase (triglucosyl) | UDP-glucose + Diglucosyl-1,2 diisopentadecanoylglycerol <-> UDP + Triglucosyl-1,2 diisopentadecanoylglycerol | cytoplasm | 2.4.1.315 | COBRAProtein500 | -
anteisopentadecanoyl-UDP-glucosyltransferase (triglucosyl) | UDP-glucose + Diglucosyl-1,2 dianteisopentadecanoylglycerol <-> UDP + Triglucosyl-1,2 dianteisopentadecanoylglycerol | cytoplasm | 2.4.1.315 | COBRAProtein500 | -
isohexadecanoyl-UDP-glucosyltransferase (triglucosyl) | UDP-glucose + Diglucosyl-1,2 diisohexadecanoylglycerol <-> UDP + Triglucosyl-1,2 diisohexadecanoylglycerol | cytoplasm | 2.4.1.315 | COBRAProtein500 | -
palmitoyl-UDP-glucosyltransferase (monoglucosyl) | UDP-glucose + 1,2-Diacyl-sn-glycerol dihexadecanoyl <-> UDP + Monoglucosyl-1,2 dipalmitoylglycerol | cytoplasm | 2.4.1.315 | COBRAProtein500 | -
palmitoyl-UDP-glucosyltransferase (diglucosyl) | UDP-glucose + Monoglucosyl-1,2 dipalmitoylglycerol <-> Diglucosyl-1,2 dipalmitoylglycerol + UDP | cytoplasm | - | COBRAProtein1100 | -
palmitoyl-lipoteichoic acid synthesis (n=24), linked, unsubstituted | Diglucosyl-1,2 dipalmitoylglycerol + 24 CDP-glycerol <-> 24 CMP + Palmitoyllipoteichoic acid (n=24), linked, unsubstituted | cytoplasm | 2.7.8.33, 2.7.8.35 | COBRAProtein1101 | -
palmitoyl-lipoteichoic acid synthesis (n=24), linked, glucose substituted | 24 UDP-glucose + Palmitoyllipoteichoic acid (n=24), linked, unsubstituted <-> 24 UDP + Palmitoyllipoteichoic acid (n=24), linked, glucose substituted | cytoplasm | 2.4.1.187 | COBRAProtein1091 | -
palmitoyl-lipoteichoic acid synthesis (n=24), linked, N-acetylglucosamine substituted | 24 UDP-N-acetyl-D-glucosamine + Palmitoyllipoteichoic acid (n=24), linked, unsubstituted <-> 24 UDP + Palmitoyllipoteichoic acid (n=24), linked, N-acetyl-D-glucosamine | cytoplasm | 2.7.8.0 | COBRAProtein1099 | -
myristoyl-UDP-glucosyltransferase (monoglucosyl) | UDP-glucose + 1,2-Diacyl-sn-glycerol ditetradecanoyl <-> UDP + Monoglucosyl-1,2 dimyristoylglycerol | cytoplasm | 2.4.1.315 | COBRAProtein500 | -
myristoyl-UDP-glucosyltransferase (diglucosyl) | UDP-glucose + Monoglucosyl-1,2 dimyristoylglycerol <-> UDP + Diglucosyl-1,2 dimyristoylglycerol | cytoplasm | - | COBRAProtein1100 | -
myristoyl-lipoteichoic acid synthesis (n=24), linked, unsubstituted | Diglucosyl-1,2 dimyristoylglycerol + 24 CDP-glycerol <-> 24 CMP + Myristoyllipoteichoic acid (n=24), linked, unsubstituted | cytoplasm | 2.7.8.33, 2.7.8.35 | COBRAProtein1101 | -
myristoyl-lipoteichoic acid synthesis (n=24), linked, glucose substituted | 24 UDP-glucose + Myristoyllipoteichoic acid (n=24), linked, unsubstituted <-> 24 UDP + Myristoyllipoteichoic acid (n=24), linked, glucose substituted | cytoplasm | 2.4.1.187 | COBRAProtein1091 | -
myristoyl-lipoteichoic acid synthesis (n=24), linked, N-acetylglucosamine substituted | 24 UDP-N-acetyl-D-glucosamine + Myristoyllipoteichoic acid (n=24), linked, unsubstituted <-> 24 UDP + Myristoyllipoteichoic acid (n=24), linked, N-acetyl-D-glucosamine | cytoplasm | 2.7.8.0 | COBRAProtein1099 | -
stearoyl-UDP-glucosyltransferase (monoglucosyl) | UDP-glucose + 1,2-Diacyl-sn-glycerol dioctadecanoyl <-> UDP + Monoglucosyl-1,2 distearoylglycerol | cytoplasm | 2.4.1.315 | COBRAProtein500 | -
stearoyl-UDP-glucosyltransferase (diglucosyl) | UDP-glucose + Monoglucosyl-1,2 distearoylglycerol <-> UDP + Diglucosyl-1,2 distearoylglycerol | cytoplasm | - | COBRAProtein1100 | -
stearoyl-lipoteichoic acid synthesis (n=24), linked, unsubstituted | Diglucosyl-1,2 distearoylglycerol + 24 CDP-glycerol <-> 24 CMP + Stearoyllipoteichoic acid (n=24), linked, unsubstituted | cytoplasm | 2.7.8.33, 2.7.8.35 | COBRAProtein1101 | -
stearoyl-lipoteichoic acid synthesis (n=24), linked, glucose substituted | 24 UDP-glucose + Stearoyllipoteichoic acid (n=24), linked, unsubstituted <-> 24 UDP + Stearoyllipoteichoic acid (n=24), linked, glucose substituted | cytoplasm | 2.4.1.187 | COBRAProtein1091 | -
stearoyl-lipoteichoic acid synthesis (n=24), linked, N-acetylglucosamine substituted | 24 UDP-N-acetyl-D-glucosamine + Stearoyllipoteichoic acid (n=24), linked, unsubstituted <-> 24 UDP + Stearoyllipoteichoic acid (n=24), linked, N-acetyl-D-glucosamine | cytoplasm | 2.7.8.0 | COBRAProtein1099 | -
isoheptadecanoyl-UDP-glucosyltransferase (monoglucosyl) | UDP-glucose + 1,2-Diisoheptadecanoyl-sn-glycerol <-> UDP + Monoglucosyl-1,2 diisoheptadecanoylglycerol | cytoplasm | 2.4.1.315 | COBRAProtein500 | -
isoheptadecanoyl-UDP-glucosyltransferase (diglucosyl) | UDP-glucose + Monoglucosyl-1,2 diisoheptadecanoylglycerol <-> UDP + Diglucosyl-1,2 diisoheptadecanoylglycerol | cytoplasm | - | COBRAProtein1100 | -
isoheptadecanoyl-lipoteichoic acid synthesis (n=24), linked, unsubstituted | Diglucosyl-1,2 diisoheptadecanoylglycerol + 24 CDP-glycerol <-> 24 CMP + Isoheptadecanoyllipoteichoic acid (n=24), linked, unsubstituted | cytoplasm | 2.7.8.33, 2.7.8.35 | COBRAProtein1101 | -
isoheptadecanoyl-lipoteichoic acid synthesis (n=24), linked, glucose substituted | 24 UDP-glucose + Isoheptadecanoyllipoteichoic acid (n=24), linked, unsubstituted <-> 24 UDP + Isoheptadecanoyllipoteichoic acid (n=24), linked, glucose substituted | cytoplasm | 2.4.1.187 | COBRAProtein1091 | -
isoheptadecanoyl-lipoteichoic acid synthesis (n=24), linked, N-acetylglucosamine substituted | 24 UDP-N-acetyl-D-glucosamine + Isoheptadecanoyllipoteichoic acid (n=24), linked, unsubstituted <-> 24 UDP + Isoheptadecanoyllipoteichoic acid (n=24), linked, N-acetyl-D-glucosamine | cytoplasm | 2.7.8.0 | COBRAProtein1099 | -
anteisoheptadecanoyl-UDP-glucosyltransferase (monoglucosyl) | UDP-glucose + 1,2-Dianteisoheptadecanoyl-sn-glycerol <-> UDP + Monoglucosyl-1,2 dianteisoheptadecanoylglycerol | cytoplasm | 2.4.1.315 | COBRAProtein500 | -
anteisoheptadecanoyl-UDP-glucosyltransferase (diglucosyl) | UDP-glucose + Monoglucosyl-1,2 dianteisoheptadecanoylglycerol <-> UDP + Diglucosyl-1,2 dianteisoheptadecanoylglycerol | cytoplasm | - | COBRAProtein1100 | -
anteisoheptadecanoyl-lipoteichoic acid synthesis (n=24), linked, unsubstituted | Diglucosyl-1,2 dianteisoheptadecanoylglycerol + 24 CDP-glycerol <-> 24 CMP + Anteisoheptadecanoyllipoteichoic acid (n=24), linked, unsubstituted | cytoplasm | 2.7.8.33, 2.7.8.35 | COBRAProtein1101 | -
anteisoheptadecanoyl-lipoteichoic acid synthesis (n=24), linked, glucose substituted | 24 UDP-glucose + Anteisoheptadecanoyllipoteichoic acid (n=24), linked, unsubstituted <-> 24 UDP + Anteisoheptadecanoyllipoteichoic acid (n=24), linked, glucose substituted | cytoplasm | 2.4.1.187 | COBRAProtein1091 | -
anteisoheptadecanoyl-lipoteichoic acid synthesis (n=24), linked, N-acetylglucosamine substituted | 24 UDP-N-acetyl-D-glucosamine + Anteisoheptadecanoyllipoteichoic acid (n=24), linked, unsubstituted <-> 24 UDP + Anteisoheptadecanoyllipoteichoic acid (n=24), linked, N-acetyl-D-glucosamine | cytoplasm | 2.7.8.0 | COBRAProtein1099 | -
isotetradecanoyl-UDP-glucosyltransferase (monoglucosyl) | UDP-glucose + 1,2-Diisotetradecanoyl-sn-glycerol <-> UDP + Monoglucosyl-1,2 diisotetradecanoylglycerol | cytoplasm | 2.4.1.315 | COBRAProtein500 | -
isotetradecanoyl-UDP-glucosyltransferase (diglucosyl) | UDP-glucose + Monoglucosyl-1,2 diisotetradecanoylglycerol <-> UDP + Diglucosyl-1,2 diisotetradecanoylglycerol | cytoplasm | - | COBRAProtein1100 | -
isotetradecanoyl-lipoteichoic acid synthesis (n=24), linked, unsubstituted | Diglucosyl-1,2 diisotetradecanoylglycerol + 24 CDP-glycerol <-> 24 CMP + Isotetradecanoyllipoteichoic acid (n=24), linked, unsubstituted | cytoplasm | 2.7.8.33, 2.7.8.35 | COBRAProtein1101 | -
isotetradecanoyl-lipoteichoic acid synthesis (n=24), linked, glucose substituted | 24 UDP-glucose + Isotetradecanoyllipoteichoic acid (n=24), linked, unsubstituted <-> 24 UDP + Isotetradecanoyllipoteichoic acid (n=24), linked, glucose substituted | cytoplasm | 2.4.1.187 | COBRAProtein1091 | -
isotetradecanoyl-lipoteichoic acid synthesis (n=24), linked, N-acetylglucosamine substituted | 24 UDP-N-acetyl-D-glucosamine + Isotetradecanoyllipoteichoic acid (n=24), linked, unsubstituted <-> 24 UDP + Isotetradecanoyllipoteichoic acid (n=24), linked, N-acetyl-D-glucosamine | cytoplasm | 2.7.8.0 | COBRAProtein1099 | -
isopentadecanoyl-UDP-glucosyltransferase (monoglucosyl) | UDP-glucose + 1,2-Diisopentadecanoyl-sn-glycerol <-> UDP + Monoglucosyl-1,2 diisopentadecanoylglycerol | cytoplasm | 2.4.1.315 | COBRAProtein500 | -
isopentadecanoyl-UDP-glucosyltransferase (diglucosyl) | UDP-glucose + Monoglucosyl-1,2 diisopentadecanoylglycerol <-> UDP + Diglucosyl-1,2 diisopentadecanoylglycerol | cytoplasm | - | COBRAProtein1100 | -
isopentadecanoyl-lipoteichoic acid synthesis (n=24), linked, unsubstituted | Diglucosyl-1,2 diisopentadecanoylglycerol + 24 CDP-glycerol <-> 24 CMP + Isopentadecanoyllipoteichoic acid (n=24), linked, unsubstituted | cytoplasm | 2.7.8.33, 2.7.8.35 | COBRAProtein1101 | -
isopentadecanoyl-lipoteichoic acid synthesis (n=24), linked, glucose substituted | 24 UDP-glucose + Isopentadecanoyllipoteichoic acid (n=24), linked, unsubstituted <-> 24 UDP + Isopentadecanoyllipoteichoic acid (n=24), linked, glucose substituted | cytoplasm | 2.4.1.187 | COBRAProtein1091 | -
isopentadecanoyl-lipoteichoic acid synthesis (n=24), linked, N-acetylglucosamine substituted | 24 UDP-N-acetyl-D-glucosamine + Isopentadecanoyllipoteichoic acid (n=24), linked, unsubstituted <-> 24 UDP + Isopentadecanoyllipoteichoic acid (n=24), linked, N-acetyl-D-glucosamine | cytoplasm | 2.7.8.0 | COBRAProtein1099 | -
anteisopentadecanoyl-UDP-glucosyltransferase (monoglucosyl) | UDP-glucose + 1,2-Dianteisopentadecanoyl-sn-glycerol <-> UDP + Monoglucosyl-1,2 dianteisopentadecanoylglycerol | cytoplasm | 2.4.1.315 | COBRAProtein500 | -
anteisopentadecanoyl-UDP-glucosyltransferase (diglucosyl) | UDP-glucose + Monoglucosyl-1,2 dianteisopentadecanoylglycerol <-> UDP + Diglucosyl-1,2 dianteisopentadecanoylglycerol | cytoplasm | - | COBRAProtein1100 | -
anteisopentadecanoyl-lipoteichoic acid synthesis (n=24), linked, unsubstituted | Diglucosyl-1,2 dianteisopentadecanoylglycerol + 24 CDP-glycerol <-> 24 CMP + Anteisopentadecanoyllipoteichoic acid (n=24), linked, unsubstituted | cytoplasm | 2.7.8.33, 2.7.8.35 | COBRAProtein1101 | -
anteisopentadecanoyl-lipoteichoic acid synthesis (n=24), linked, glucose substituted | 24 UDP-glucose + Anteisopentadecanoyllipoteichoic acid (n=24), linked, unsubstituted <-> 24 UDP + Anteisopentadecanoyllipoteichoic acid (n=24), linked, glucose substituted | cytoplasm | 2.4.1.187 | COBRAProtein1091 | -
anteisopentadecanoyl-lipoteichoic acid synthesis (n=24), linked, N-acetylglucosamine substituted | 24 UDP-N-acetyl-D-glucosamine + Anteisopentadecanoyllipoteichoic acid (n=24), linked, unsubstituted <-> 24 UDP + Anteisopentadecanoyllipoteichoic acid (n=24), linked, N-acetyl-D-glucosamine | cytoplasm | 2.7.8.0 | COBRAProtein1099 | -
isohexadecanoyl-UDP-glucosyltransferase (monoglucosyl) | UDP-glucose + 1,2-Diisohexadecanoyl-sn-glycerol <-> UDP + Monoglucosyl-1,2 diisohexadecanoylglycerol | cytoplasm | 2.4.1.315 | COBRAProtein500 | -
isohexadecanoyl-UDP-glucosyltransferase (diglucosyl) | UDP-glucose + Monoglucosyl-1,2 diisohexadecanoylglycerol <-> UDP + Diglucosyl-1,2 diisohexadecanoylglycerol | cytoplasm | - | COBRAProtein1100 | -
isohexadecanoyl-lipoteichoic acid synthesis (n=24), linked, unsubstituted | Diglucosyl-1,2 diisohexadecanoylglycerol + 24 CDP-glycerol <-> 24 CMP + Isohexadecanoyllipoteichoic acid (n=24), linked, unsubstituted | cytoplasm | 2.7.8.33, 2.7.8.35 | COBRAProtein1101 | -
isohexadecanoyl-lipoteichoic acid synthesis (n=24), linked, glucose substituted | 24 UDP-glucose + Isohexadecanoyllipoteichoic acid (n=24), linked, unsubstituted <-> 24 UDP + Isohexadecanoyllipoteichoic acid (n=24), linked, glucose substituted | cytoplasm | 2.4.1.187 | COBRAProtein1091 | -
isohexadecanoyl-lipoteichoic acid synthesis (n=24), linked, N-acetylglucosamine substituted | 24 UDP-N-acetyl-D-glucosamine + Isohexadecanoyllipoteichoic acid (n=24), linked, unsubstituted <-> 24 UDP + Isohexadecanoyllipoteichoic acid (n=24), linked, N-acetyl-D-glucosamine | cytoplasm | 2.7.8.0 | COBRAProtein1099 | -
Poly(glycerol-phosphate) alpha-glucosyltransferase | 45 UDP-glucose + Prenol-45n teichoic acid <-> 45 UDP + Prenol-45n teichoic acid-glucose substituted | cytoplasm | 2.4.1.52 | - | -
alpha-galactosidase | H2O + Raffinose -> D-Galactose + Sucrose | cytoplasm | 3.2.1.22 | COBRAProtein333 or COBRAProtein332 | -
alcohol dehydrogenase (NADP+) | H+ + NADPH + D-Glyceraldehyde <-> NADP+ + Glycerol | cytoplasm | 1.1.1.21 | - | -
palmitoyl-cardiolipin synthase | 2 Phosphatidylglycerol dihexadecanoyl <-> Glycerol + Palmitoylcardiolipin (B. subtilis) | cytoplasm | 2.7.8.0 | COBRAProtein506 or COBRAProtein505 or COBRAProtein504 or COBRAProtein503 | -
myristoyl-cardiolipin synthase | 2 Phosphatidylglycerol ditetradecanoyl <-> Glycerol + Myristoylcardiolipin (B. subtilis) | cytoplasm | 2.7.8.0 | COBRAProtein506 or COBRAProtein505 or COBRAProtein504 or COBRAProtein503 | -
stearoyl-cardiolipin synthase | 2 Phosphatidylglycerol dioctadecanoyl <-> Glycerol + Stearoylcardiolipin (B. subtilis) | cytoplasm | 2.7.8.0 | COBRAProtein506 or COBRAProtein505 or COBRAProtein504 or COBRAProtein503 | -
isoheptadecanoyl-cardiolipin synthase | 2 Diisoheptadecanoylphosphatidylglycerol <-> Glycerol + Isoheptadecanoylcardiolipin (B. subtilis) | cytoplasm | 2.7.8.0 | COBRAProtein506 or COBRAProtein505 or COBRAProtein504 or COBRAProtein503 | -
anteisoheptadecanoyl-cardiolipin synthase | 2 Dianteisoheptadecanoylphosphatidylglycerol <-> Glycerol + Anteisoheptadecanoylcardiolipin (B. subtilis) | cytoplasm | 2.7.8.0 | COBRAProtein506 or COBRAProtein505 or COBRAProtein504 or COBRAProtein503 | -
isopentadecanoyl-cardiolipin synthase | 2 Diisopentadecanoylphosphatidylglycerol <-> Glycerol + Isopentadecanoylcardiolipin (B. subtilis) | cytoplasm | 2.7.8.0 | COBRAProtein506 or COBRAProtein505 or COBRAProtein504 or COBRAProtein503 | -
anteisopentadecanoyl-cardiolipin synthase | 2 Dianteisopentadecanoylphosphatidylglycerol <-> Glycerol + Anteisopentadecanoylcardiolipin (B. subtilis) | cytoplasm | 2.7.8.0 | COBRAProtein506 or COBRAProtein505 or COBRAProtein504 or COBRAProtein503 | -
ribonucleoside-triphosphate reductase | thioredoxindithiol + GTP <-> H2O + thioredoxindisulfide + dGTP | cytoplasm | 1.17.4.2 | - | -
uridine kinase | dGTP + Cytidine -> H+ + CMP + dGDP | cytoplasm | 2.7.1.48 | COBRAProtein705 | -
guanylate kinase | ATP + dGMP <-> ADP + dGDP | cytoplasm | 2.7.4.8 | COBRAProtein679 | -
nucleoside-diphosphate kinase | ATP + dGDP -> ADP + dGTP | cytoplasm | 2.7.4.6 | COBRAProtein677 | -
uridine kinase | dGTP + Uridine -> H+ + dGDP + UDP-N-acetylmuramoyl-L-alanyl-D-glutamyl-meso-2,6-diaminopimeloyl-D-alanyl-D-alanine | cytoplasm | 2.7.1.48 | COBRAProtein705 | -
pyruvate kinase | H+ + Phosphoenolpyruvate + dGDP -> Pyruvate + dGTP | cytoplasm | 2.7.1.40 | COBRAProtein258 or COBRAProtein259 | -
4-hydroxy-tetrahydrodipicolinate synthase | Pyruvate + L-Aspartate4-semialdehyde -> H2O + (2S,4S)-4-Hydroxy-2,3,4,5-tetrahydrodipicolinate | cytoplasm | 4.3.3.7 | COBRAProtein1036 | -
2,3,4,5-tetrahydrodipicolinate:NAD+ 4-oxidoreductase | NADH + H+ + (2S,4S)-4-Hydroxy-2,3,4,5-tetrahydrodipicolinate -> NAD+ + H2O + 2,3,4,5-Tetrahydrodipicolinate | cytoplasm | 1.17.1.8 | COBRAProtein23 | -
2,3,4,5-tetrahydrodipicolinate:NADP+ 4-oxidoreductase | H+ + NADPH + (2S,4S)-4-Hydroxy-2,3,4,5-tetrahydrodipicolinate -> H2O + NADP+ + 2,3,4,5-Tetrahydrodipicolinate | cytoplasm | 1.17.1.8 | COBRAProtein23 | -
4-hydroxy-2-oxovalerate aldolase | Pyruvate + Acetaldehyde <-> 4-Hydroxy-2-oxopentanoate | cytoplasm | 4.1.3.39 | COBRAProtein1040 or COBRAProtein1041 | -
pyruvate dehydrogenase | NAD+ + Pyruvate + CoA -> NADH + CO2 + Acetyl-CoA | cytoplasm | - | COBRAProtein1116 and COBRAProtein1051 and COBRAProtein1052 and (COBRAProtein1061 or COBRAProtein1062) and COBRAProtein57 | -
Acetyl-CoA:D-glucosamine-1-phosphate N-acetyltransferase|glucosamine-1-phosphate N-acetyltransferase|Acetyl-CoA:D-glucosamine-1-phosphate N-acetyltransferase|G1PACT|acetyltransferase|glucosamine-1-phosphateN-acetyltransferase | Acetyl-CoA + alpha-D-Glucosamine1-phosphate -> H+ + CoA + N-Acetyl-D-glucosamine1-phosphate | cytoplasm | 2.3.1.157 | COBRAProtein351 | -
UTP:N-acetyl-alpha-D-glucosamine-1-phosphate uridylyltransferase|UDP-N-acetylglucosamine diphosphorylase|UTP:N-acetyl-alpha-D-glucosamine-1-phosphate uridylyltransferase|UAGDP|UDP-N-acetylglucosamine pyrophosphorylase|UDP-N-acetylglucosaminediphosphorylase|udp-n-acetylglucosamine pyrophosphorylase | UTP + N-Acetyl-D-glucosamine1-phosphate <-> Diphosphate + UDP-N-acetyl-D-glucosamine | cytoplasm | 2.7.7.23 | COBRAProtein351 | -
UDP-N-acetylglucosamine 1-carboxyvinyltransferase (murA) | Phosphoenolpyruvate + UDP-N-acetyl-D-glucosamine -> Orthophosphate + UDP-N-acetyl-3-(1-carboxyvinyl)-D-glucosamine | cytoplasm | 2.5.1.7 | COBRAProtein355 or COBRAProtein354 | -
UDP-N-acetylmuramate dehydrogenase | H+ + NADPH + UDP-N-acetyl-3-(1-carboxyvinyl)-D-glucosamine -> NADP+ + UDP-N-acetylmuramate | cytoplasm | 1.3.1.98 | COBRAProtein356 | -
UDP-N-acetylmuramate dehydrogenase | NADH + H+ + UDP-N-acetyl-3-(1-carboxyvinyl)-D-glucosamine -> NAD+ + UDP-N-acetylmuramate | cytoplasm | 1.3.1.98 | COBRAProtein356 | -
uridine 5'-diphospho-N-acetylglucosamine-4-epimerase | UDP-N-acetyl-D-glucosamine -> UDP-N-acetyl-D-galactosamine | cytoplasm | 5.1.3.7 | - | -
UDP-N-acetyl-D-glucosamine 2-epimerase|UDP-N-acetyl-D-glucosamine 2-epimerase (Hydrolysis) | H2O + UDP-N-acetyl-D-glucosamine <-> H+ + UDP + N-Acetyl-D-mannosamine | cytoplasm | 5.1.3.14 | COBRAProtein352 | -
3-Hydroxy-2-methylpropanoate:NAD+ oxidoreductase|3-hydroxyisobutyrate dehydrogenase|3-hydroxyacyl-CoA dehydrogenase | H2O + Acetyl-CoA + Acetoacetyl-CoA -> H+ + CoA + (S)-3-Hydroxy-3-methylglutaryl-CoA | cytoplasm | 4.2.1.17 | COBRAProtein110 | -
hydroxymethylglutaryl-CoA lyase | (S)-3-Hydroxy-3-methylglutaryl-CoA -> Acetyl-CoA + Acetoacetate | cytoplasm | 4.1.3.4 | COBRAProtein484 or COBRAProtein483 | -
Acetyl-CoA:carbon-dioxide ligase (ADP-forming) | Acetyl-CoA + Carboxybiotin-carboxyl-carrier protein <-> Malonyl-CoA + Holo-[carboxylase] | cytoplasm | 6.4.1.2 | COBRAProtein1109 and COBRAProtein464 and COBRAProtein465 and COBRAProtein467 and COBRAProtein468 | -
acetyl-CoA:carbon-dioxide ligase (ADP-forming) | ATP + HCO3- + Holo-[carboxylase] <-> H+ + ADP + Orthophosphate + Carboxybiotin-carboxyl-carrier protein | cytoplasm | 6.3.4.14 | COBRAProtein1109 or COBRAProtein464 or COBRAProtein1110 | -
3-hydroxybutyrate dehydrogenase (bdh) | NADH + H+ + Acetoacetate <-> NAD+ + (R)-3-Hydroxybutanoate | cytoplasm | 1.1.1.30 | COBRAProtein486 or COBRAProtein485 | -
Tr12 | H+ [cytoplasm] + (R)-3-Hydroxybutanoate [cytoplasm] <-> H+_e [extracellular] + (R)-3-Hydroxybutanoate_e [extracellular] | several | - | - | -
butanoate transport in via proton symport | H+_e [extracellular] + Butanoicacid_e [extracellular] <-> H+ [cytoplasm] + Butanoicacid [cytoplasm] | several | - | COBRAProtein857 | -
butyrate kinase | ATP + Butanoicacid -> ADP + Butanoylphosphate | cytoplasm | 2.7.2.7 | COBRAProtein385 | - Closed in the default model.
glucose:H(+) symporter | H+_e [extracellular] + D-Glucose_e [extracellular] -> H+ [cytoplasm] + D-Glucose [cytoplasm] | several | - | COBRAProtein874 or COBRAProtein872 or COBRAProtein873 | -
alpha-D-Glucose aldose-ketose-isomerase | D-Glucose <-> D-Fructose | cytoplasm | 5.3.1.5 | COBRAProtein318 | -
fructokinase (scrK) | ATP + D-Fructose -> H+ + ADP + D-Fructose6-phosphate | cytoplasm | 2.7.1.4 | COBRAProtein327 or COBRAProtein326 or COBRAProtein328 | -
D-glucose-6-phosphate aldose-ketose-isomerase | D-Glucose6-phosphate <-> D-Fructose6-phosphate | cytoplasm | 5.3.1.9 | COBRAProtein242 | -
beta-D-Glucose 6-phosphate ketol-isomerase | beta-D-Glucose6-phosphate <-> D-Fructose6-phosphate | cytoplasm | 5.3.1.9 | COBRAProtein242 | -
6-phosphofructokinase | ATP + D-Fructose6-phosphate -> H+ + ADP + D-Fructose1,6-bisphosphate | cytoplasm | 2.7.1.11 | COBRAProtein243 | -
fructose-bisphosphate aldolase | D-Fructose1,6-bisphosphate <-> D-Glyceraldehyde3-phosphate + Dihydroxyacetonephosphate | cytoplasm | 4.1.2.13 | COBRAProtein245 | -
triosephosphate isomerase (TIM) | D-Glyceraldehyde3-phosphate <-> Dihydroxyacetonephosphate | cytoplasm | 5.3.1.1 | COBRAProtein250 | -
fructose-bisphosphate aldolase | D-Fructose1-phosphate <-> Dihydroxyacetonephosphate + D-Glyceraldehyde | cytoplasm | 4.1.2.13 | COBRAProtein245 | -
aldehyde dehydrogenase (NAD+) | NAD+ + H2O + D-Glyceraldehyde -> NADH + 2 H+ + D-Glycerate | cytoplasm | 1.2.1.3 | COBRAProtein85 or COBRAProtein84 or COBRAProtein83 | -
tartrate decarboxylase | H+ + L-tartarate <-> CO2 + D-Glycerate | cytoplasm | 4.1.1.73 | COBRAProtein210 | -
glycerate kinase | ATP + D-Glycerate -> H+ + ADP + 3-Phospho-D-glycerate | cytoplasm | 2.7.1.31 | COBRAProtein381 | -
D-3-phosphoglycerate dehydrogenase (serA) | NAD+ + 3-Phospho-D-glycerate -> NADH + H+ + 3-Phosphonooxypyruvate | cytoplasm | 1.1.1.95 | COBRAProtein44 or COBRAProtein43 | -
phosphoglycerate kinase (pgk) | ADP + 3-Phospho-D-glyceroylphosphate <-> ATP + 3-Phospho-D-glycerate | cytoplasm | 2.7.2.3 | COBRAProtein253 | -
phosphoglycerate mutase | 2-Phospho-D-glycerate <-> 3-Phospho-D-glycerate | cytoplasm | 5.4.2.11, 5.4.2.12 | - | -
glyoxylate reductase | NADH + H+ + Hydroxypyruvate <-> NAD+ + D-Glycerate | cytoplasm | 1.1.1.26 | COBRAProtein417 | -
glycerate 2-kinase | ATP + D-Glycerate -> H+ + ADP + 2-Phospho-D-glycerate | cytoplasm | 2.7.1.165 | COBRAProtein381 | -
enolase (eno) | 2-Phospho-D-glycerate <-> H2O + Phosphoenolpyruvate | cytoplasm | 4.2.1.11 | COBRAProtein257 | -
pyruvate kinase (pyk) | H+ + ADP + Phosphoenolpyruvate -> Pyruvate + ATP | cytoplasm | 2.7.1.40 | COBRAProtein259 or COBRAProtein258 | -
pyruvate kinase | H+ + Phosphoenolpyruvate + dADP -> Pyruvate + dATP | cytoplasm | 2.7.1.40 | COBRAProtein258 or COBRAProtein259 | -
uridine kinase | dATP + Cytidine -> H+ + CMP + dADP | cytoplasm | 2.7.1.48 | COBRAProtein705 | -
adenylate kinase | ATP + dAMP <-> ADP + dADP | cytoplasm | 2.7.4.3 | COBRAProtein525 | -
nucleoside-diphosphate kinase | ATP + dADP -> ADP + dATP | cytoplasm | 2.7.4.6 | COBRAProtein677 | - Closed in the default model.
uridine kinase | dATP + Uridine -> H+ + dADP + UDP-N-acetylmuramoyl-L-alanyl-D-glutamyl-meso-2,6-diaminopimeloyl-D-alanyl-D-alanine | cytoplasm | 2.7.1.48 | COBRAProtein705 | -
ribonucleoside-triphosphate reductase | ATP + thioredoxindithiol <-> H2O + thioredoxindisulfide + dATP | cytoplasm | 1.17.4.2 | - | -
PTS system, glucose-specific IIA component | Phosphoenolpyruvate [cytoplasm] + D-Glucose_e [extracellular] -> Pyruvate [cytoplasm] + D-Glucose6-phosphate [cytoplasm] | several | 2.7.1.199 | COBRAProtein809 or COBRAProtein246 | -
PTS system, fructose-specific IIC component | Phosphoenolpyruvate [cytoplasm] + D-Fructose_e [extracellular] -> Pyruvate [cytoplasm] + D-Fructose1-phosphate [cytoplasm] | several | 2.7.1.202 | COBRAProtein814 or COBRAProtein810 or COBRAProtein811 or COBRAProtein812 or COBRAProtein813 | -
1-phosphofructokinase | ATP + D-Fructose1-phosphate -> H+ + ADP + D-Fructose1,6-bisphosphate | cytoplasm | 2.7.1.56 | COBRAProtein324 | -
PTS system, N-acetylglucosamine-specific IIC component | Phosphoenolpyruvate [cytoplasm] + N-Acetyl-D-glucosamine_e [extracellular] -> Pyruvate [cytoplasm] + N-Acetyl-D-glucosamine6-phosphate [cytoplasm] | several | 2.7.1.193 | COBRAProtein816 | -
glycerone-phosphate phosphate-lyase (methylglyoxal-forming) | Dihydroxyacetonephosphate -> Orthophosphate + Methylglyoxal | cytoplasm | 4.2.3.3 | COBRAProtein371 | -
glycerol-3-phosphate dehydrogenase | NAD+ + sn-Glycerol3-phosphate <-> NADH + H+ + Dihydroxyacetonephosphate | cytoplasm | 1.1.1.94 | COBRAProtein488 | -
quinolinate synthase | Dihydroxyacetonephosphate + Iminoaspartate -> 2 H2O + Orthophosphate + Pyridine-2,3-dicarboxylate | cytoplasm | 2.5.1.72 | COBRAProtein540 | -
alkaline phosphatase D | H2O + Dihydroxyacetonephosphate -> Orthophosphate + Glycerone | cytoplasm | 3.1.3.1 | COBRAProtein587 or COBRAProtein528 or COBRAProtein529 | -
glyceraldehyde 3-phosphate dehydrogenase (gapA) | NAD+ + Orthophosphate + D-Glyceraldehyde3-phosphate <-> NADH + H+ + 3-Phospho-D-glyceroylphosphate | cytoplasm | 1.2.1.12 | COBRAProtein252 or COBRAProtein251 | -
transketolase (tktA, tktB) | D-Erythrose4-phosphate + D-Xylulose5-phosphate <-> D-Glyceraldehyde3-phosphate + D-Fructose6-phosphate | cytoplasm | 2.2.1.1 | COBRAProtein297 or COBRAProtein296 | 17086410, 13664899, 193830

Subsystem: Transporting system